ecoli_k12_genome (kshitijtandon/fisabio-gapseq-workshop), a genome-scale metabolic model of an organism or community that the file does not name: subsystems with one or two reactions (part 1 of 4)

pyruvate fermentation to acetoin III
- H+ + Pyruvate + TPP => CO2 + 2-Hydroxyethyl-ThPP in the cytosol. pyruvate:thiamin diphosphate acetaldehydetransferase (decarboxylating) (EC 1.2.4.1), encoded by NP_414620.1 and (NP_415040.1 or NP_415392.1 or NP_418127.1 or YP_025294.2).

BACTERIOFERRITIN-PWY
- 4 H+ + O2 + 4 Fe2+ => 2 H2O + 4 fe3 in the cytosol. Fe(II):oxygen oxidoreductase (EC 1.16.3.1), encoded by NP_417795.1.

arsenite oxidation I (respiratory)
- 4 H+ + O2 + 4 Cytochrome c2+ => 2 H2O + 4 Cytochrome c3+ in the cytosol. Ferrocytochrome-c:oxygen oxidoreductase (EC 1.9.3.1), encoded by NP_414965.1.

arsenite to oxygen electron transfer (via azurin)
- 4 H+ + O2 + 4 Cytochrome c2+ => 2 H2O + 4 Cytochrome c3+ in the cytosol. Ferrocytochrome-c:oxygen oxidoreductase (EC 1.9.3.1), encoded by NP_414965.1.

NADPH to cytochrome c oxidase via plastocyanin
- 4 H+ + O2 + 4 Cytochrome c2+ => 2 H2O + 4 Cytochrome c3+ in the cytosol. Ferrocytochrome-c:oxygen oxidoreductase (EC 1.9.3.1), encoded by NP_414965.1.
- H+ + NADP + 2 Reducedferredoxin => NADPH + 2 Oxidizedferredoxin in the cytosol. Ferredoxin:NADP+ oxidoreductase (EC 1.18.1.2, 1.6.7.1), encoded by NP_418359.1.

dipyrromethane cofactor biosynthesis
- H2O + 4 Porphobilinogen => 4 NH3 + Hydroxymethylbilane in the cytosol. porphobilinogen:(4-[2-carboxyethyl]-3-[carboxymethyl]pyrrol-2-yl)methyltransferase (hydrolysing) (EC 2.5.1.61, 4.3.1.8), encoded by YP_026260.1.

PWY2B4Q-9
- H2O + ATP => Phosphate + H+ + ADP in the cytosol. ATP phosphohydrolase (protein-secreting) (EC 7.1.2.2, 3.6.3.14), encoded by (NP_414796.2 or NP_415376.4 or NP_415644.1 or NP_416917.1) and (NP_414982.1 or NP_414983.1 or NP_415434.1 or NP_418190.1 or NP_418194.1) and NP_415284.1 and (NP_415286.1 or NP_418181.1) and NP_415406.1 and NP_415407.1 and NP_418187.1 and NP_418188.1 and NP_418189.1 and NP_418191.1.
- H2O [cytosol] + ATP [cytosol] + kdo2-lipid a [cytosol] => Phosphate [cytosol] + H+ [cytosol] + ADP [cytosol] + kdo2-lipid a [extracellular space]. ATP phosphohydrolase (lipopolysaccharide-exporting) (EC 7.5.2.5, 3.6.3.39), encoded by NP_414982.1 or NP_414983.1 or NP_415434.1.

arsenate detoxification III (mycothiol)
- H2O + ATP => Phosphate + H+ + ADP in the cytosol. ATP phosphohydrolase (protein-secreting) (EC 7.1.2.2, 3.6.3.14), encoded by (NP_414796.2 or NP_415376.4 or NP_415644.1 or NP_416917.1) and (NP_414982.1 or NP_414983.1 or NP_415434.1 or NP_418190.1 or NP_418194.1) and NP_415284.1 and (NP_415286.1 or NP_418181.1) and NP_415406.1 and NP_415407.1 and NP_418187.1 and NP_418188.1 and NP_418189.1 and NP_418191.1.
- H2O [cytosol] + ATP [cytosol] + fe3 [extracellular space] => Phosphate [cytosol] + H+ [cytosol] + fe3 [cytosol] + ADP [cytosol]. ATP phosphohydrolase (ferric-ion-transporting) (EC 3.6.3.30, 7.2.2.e), encoded by NP_414796.2 or NP_415376.4 or NP_415644.1 or NP_416917.1 or NP_414695.1 or NP_415017.1 or NP_415024.4 or NP_415251.1 or NP_416146.1 or NP_416371.4 or NP_416787.1 or NP_417201.1 or NP_417209.1 or NP_418529.1 or NP_418578.1 or NP_418709.1.

arsenate detoxification II
- H2O + ATP => Phosphate + H+ + ADP in the cytosol. ATP phosphohydrolase (protein-secreting) (EC 7.1.2.2, 3.6.3.14), encoded by (NP_414796.2 or NP_415376.4 or NP_415644.1 or NP_416917.1) and (NP_414982.1 or NP_414983.1 or NP_415434.1 or NP_418190.1 or NP_418194.1) and NP_415284.1 and (NP_415286.1 or NP_418181.1) and NP_415406.1 and NP_415407.1 and NP_418187.1 and NP_418188.1 and NP_418189.1 and NP_418191.1.
- H2O [cytosol] + ATP [cytosol] + fe3 [extracellular space] => Phosphate [cytosol] + H+ [cytosol] + fe3 [cytosol] + ADP [cytosol]. ATP phosphohydrolase (ferric-ion-transporting) (EC 3.6.3.30, 7.2.2.e), encoded by NP_414796.2 or NP_415376.4 or NP_415644.1 or NP_416917.1 or NP_414695.1 or NP_415017.1 or NP_415024.4 or NP_415251.1 or NP_416146.1 or NP_416371.4 or NP_416787.1 or NP_417201.1 or NP_417209.1 or NP_418529.1 or NP_418578.1 or NP_418709.1.

roxarsone degradation I
- H2O + ATP => Phosphate + H+ + ADP in the cytosol. ATP phosphohydrolase (protein-secreting) (EC 7.1.2.2, 3.6.3.14), encoded by (NP_414796.2 or NP_415376.4 or NP_415644.1 or NP_416917.1) and (NP_414982.1 or NP_414983.1 or NP_415434.1 or NP_418190.1 or NP_418194.1) and NP_415284.1 and (NP_415286.1 or NP_418181.1) and NP_415406.1 and NP_415407.1 and NP_418187.1 and NP_418188.1 and NP_418189.1 and NP_418191.1.
- H2O [cytosol] + ATP [cytosol] + fe3 [extracellular space] => Phosphate [cytosol] + H+ [cytosol] + fe3 [cytosol] + ADP [cytosol]. ATP phosphohydrolase (ferric-ion-transporting) (EC 3.6.3.30, 7.2.2.e), encoded by NP_414796.2 or NP_415376.4 or NP_415644.1 or NP_416917.1 or NP_414695.1 or NP_415017.1 or NP_415024.4 or NP_415251.1 or NP_416146.1 or NP_416371.4 or NP_416787.1 or NP_417201.1 or NP_417209.1 or NP_418529.1 or NP_418578.1 or NP_418709.1.

PWY-8421
- H2O + ATP => Phosphate + H+ + ADP in the cytosol. ATP phosphohydrolase (protein-secreting) (EC 7.1.2.2, 3.6.3.14), encoded by (NP_414796.2 or NP_415376.4 or NP_415644.1 or NP_416917.1) and (NP_414982.1 or NP_414983.1 or NP_415434.1 or NP_418190.1 or NP_418194.1) and NP_415284.1 and (NP_415286.1 or NP_418181.1) and NP_415406.1 and NP_415407.1 and NP_418187.1 and NP_418188.1 and NP_418189.1 and NP_418191.1.
- H2O [cytosol] + ATP [cytosol] + kdo2-lipid a [cytosol] => Phosphate [cytosol] + H+ [cytosol] + ADP [cytosol] + kdo2-lipid a [extracellular space]. ATP phosphohydrolase (lipopolysaccharide-exporting) (EC 7.5.2.5, 3.6.3.39), encoded by NP_414982.1 or NP_414983.1 or NP_415434.1.

PWY-8422
- H2O + ATP => Phosphate + H+ + ADP in the cytosol. ATP phosphohydrolase (protein-secreting) (EC 7.1.2.2, 3.6.3.14), encoded by (NP_414796.2 or NP_415376.4 or NP_415644.1 or NP_416917.1) and (NP_414982.1 or NP_414983.1 or NP_415434.1 or NP_418190.1 or NP_418194.1) and NP_415284.1 and (NP_415286.1 or NP_418181.1) and NP_415406.1 and NP_415407.1 and NP_418187.1 and NP_418188.1 and NP_418189.1 and NP_418191.1.
- H2O [cytosol] + ATP [cytosol] + kdo2-lipid a [cytosol] => Phosphate [cytosol] + H+ [cytosol] + ADP [cytosol] + kdo2-lipid a [extracellular space]. ATP phosphohydrolase (lipopolysaccharide-exporting) (EC 7.5.2.5, 3.6.3.39), encoded by NP_414982.1 or NP_414983.1 or NP_415434.1.

PWY-8423
- H2O + ATP => Phosphate + H+ + ADP in the cytosol. ATP phosphohydrolase (protein-secreting) (EC 7.1.2.2, 3.6.3.14), encoded by (NP_414796.2 or NP_415376.4 or NP_415644.1 or NP_416917.1) and (NP_414982.1 or NP_414983.1 or NP_415434.1 or NP_418190.1 or NP_418194.1) and NP_415284.1 and (NP_415286.1 or NP_418181.1) and NP_415406.1 and NP_415407.1 and NP_418187.1 and NP_418188.1 and NP_418189.1 and NP_418191.1.
- H2O [cytosol] + ATP [cytosol] + kdo2-lipid a [cytosol] => Phosphate [cytosol] + H+ [cytosol] + ADP [cytosol] + kdo2-lipid a [extracellular space]. ATP phosphohydrolase (lipopolysaccharide-exporting) (EC 7.5.2.5, 3.6.3.39), encoded by NP_414982.1 or NP_414983.1 or NP_415434.1.

PI-ABC-TRANS
- H2O + ATP => Phosphate + H+ + ADP in the cytosol. ATP phosphohydrolase (protein-secreting) (EC 7.1.2.2, 3.6.3.14), encoded by (NP_414796.2 or NP_415376.4 or NP_415644.1 or NP_416917.1) and (NP_414982.1 or NP_414983.1 or NP_415434.1 or NP_418190.1 or NP_418194.1) and NP_415284.1 and (NP_415286.1 or NP_418181.1) and NP_415406.1 and NP_415407.1 and NP_418187.1 and NP_418188.1 and NP_418189.1 and NP_418191.1.
- H2O [cytosol] + ATP [cytosol] + Phosphate [extracellular space] => 2 Phosphate [cytosol] + H+ [cytosol] + ADP [cytosol]. phosphate-transporting ATPase (EC 3.6.3.27, 3.A.1.7.-, 7.3.2.1), encoded by ((NP_415406.1 or NP_415434.1) and NP_415407.1 and NP_418181.1) or NP_414796.2 or NP_416293.1 or NP_417907.2 or NP_417910.1 or NP_418184.1.

NA-F0F1ATPSYN
- H2O + ATP => Phosphate + H+ + ADP in the cytosol. ATP phosphohydrolase (protein-secreting) (EC 7.1.2.2, 3.6.3.14), encoded by (NP_414796.2 or NP_415376.4 or NP_415644.1 or NP_416917.1) and (NP_414982.1 or NP_414983.1 or NP_415434.1 or NP_418190.1 or NP_418194.1) and NP_415284.1 and (NP_415286.1 or NP_418181.1) and NP_415406.1 and NP_415407.1 and NP_418187.1 and NP_418188.1 and NP_418189.1 and NP_418191.1.

L-glutamine degradation II
- H+ + NADPH + 2-Oxoglutarate + L-Glutamine => NADP + 2 L-Glutamate in the cytosol. L-Glutamate:NADP+ oxidoreductase (transaminating) (EC 1.4.1.13, 2.6.1.53), encoded by (NP_416963.1 or NP_417363.2 or NP_417680.1) and NP_417679.2.

CO2 fixation into oxaloacetate (anaplerotic)
- H+ + H2CO3 <=> H2O + CO2 in the cytosol. carbonate hydro-lyase (carbon-dioxide-forming) (EC 4.2.1.1), encoded by NP_416779.2 and NP_416780.1 and NP_416785.1 and NP_416789.2.
- H2O + CO2 + Phosphoenolpyruvate => Phosphate + H+ + Oxaloacetate in the cytosol. phosphate:oxaloacetate carboxy-lyase (adding phosphate;phosphoenolpyruvate-forming) (EC 4.1.1.31), encoded by NP_418391.1.

NAD biosynthesis III (from nicotinamide)
- ATP + Nicotinamide ribonucleotide <=> PPi + NAD in the cytosol. ATP:nicotinamide-nucleotide adenylyltransferase (EC 2.7.7.1), encoded by NP_415172.1 or NP_418807.4.
- ATP + Nicotinate ribonucleotide <=> PPi + Deamido-NAD in the cytosol. ATP:nicotinamide-nucleotide adenylyltransferase (EC 2.7.7.1), encoded by NP_415172.1 or NP_418807.4.

guadinomine B biosynthesis
- H2O + CO2 + NH3 + 2 ATP => Phosphate + 3 H+ + 2 ADP + Carbamoylphosphate in the cytosol. Carbon-dioxide:ammonia ligase (ADP-forming,carbamate-phosphorylating) (EC 6.3.4.16, 2.7.2.5), encoded by NP_414574.1.

flavin biosynthesis IV (mammalian)
- Riboflavin + ATP => H+ + ADP + FMN in the cytosol. ATP:riboflavin 5'-phosphotransferase (EC 2.7.1.26), encoded by NP_414566.1.
- ATP + FMN <=> PPi + FAD in the cytosol. ATP:FMN adenylyltransferase (EC 2.7.7.2), encoded by NP_414566.1.

L-methionine degradation I (to L-homocysteine)
- H2O + ATP + L-Methionine => PPi + Phosphate + H+ + S-Adenosyl-L-methionine in the cytosol. ATP:L-methionine S-adenosyltransferase (EC 2.5.1.6, 2.4.2.13), encoded by NP_417417.1.
- H2O + ATP + Selenomethionine => PPi + Phosphate + H+ + Se-Adenosylselenomethionine in the cytosol. ATP:L-selenomethione S-adenosyltransferase (EC 2.5.1.6, 2.4.2.13), encoded by NP_417417.1.

S-adenosyl-L-methionine biosynthesis
- H2O + ATP + L-Methionine => PPi + Phosphate + H+ + S-Adenosyl-L-methionine in the cytosol. ATP:L-methionine S-adenosyltransferase (EC 2.5.1.6, 2.4.2.13), encoded by NP_417417.1.
- H2O + ATP + Selenomethionine => PPi + Phosphate + H+ + Se-Adenosylselenomethionine in the cytosol. ATP:L-selenomethione S-adenosyltransferase (EC 2.5.1.6, 2.4.2.13), encoded by NP_417417.1.

spermine biosynthesis
- H+ + S-Adenosyl-L-methionine => CO2 + S-Adenosylmethioninamine in the cytosol. S-adenosyl-L-methionine carboxy-lyase [(5-deoxy-5-adenosyl)(3-aminopropyl)methylsulfonium-forming] (EC 4.1.1.50), encoded by NP_414662.1.
- S-Adenosylmethioninamine + Spermidine <=> H+ + 5-Methylthioadenosine + Spermine in the cytosol. S-adenosylmethioninamine:spermidine 3-aminopropyltransferase (EC 2.5.1.22), encoded by NP_414663.1.

aminopropylcadaverine biosynthesis
- H+ + S-Adenosyl-L-methionine => CO2 + S-Adenosylmethioninamine in the cytosol. S-adenosyl-L-methionine carboxy-lyase [(5-deoxy-5-adenosyl)(3-aminopropyl)methylsulfonium-forming] (EC 4.1.1.50), encoded by NP_414662.1.
- H+ + L-Lysine => CO2 + Cadaverine in the cytosol. L-lysine carboxy-lyase (cadaverine-forming) (EC 4.1.1.18), encoded by NP_414728.1 or NP_415220.1 or NP_417440.4 or NP_418541.2 or NP_418555.1.

spermidine biosynthesis III
- H+ + S-Adenosyl-L-methionine => CO2 + S-Adenosylmethioninamine in the cytosol. S-adenosyl-L-methionine carboxy-lyase [(5-deoxy-5-adenosyl)(3-aminopropyl)methylsulfonium-forming] (EC 4.1.1.50), encoded by NP_414662.1.
- H+ + L-Arginine => CO2 + Agmatine in the cytosol. L-arginine carboxy-lyase (agmatine-forming) (EC 4.1.1.19), encoded by NP_414728.1 or NP_415220.1 or NP_417413.1 or NP_417440.4 or NP_418541.2 or NP_418555.1.

adenosine nucleotides degradation III
- H2O + AMP => ribose-5-phosphate + Adenine in the cytosol. AMP phosphoribohydrolase (EC 3.2.2.4), encoded by NP_416489.1.
- H2O + AMP => Adenine + alpha-D-Ribose 5-phosphate in the cytosol. AMP phosphoribohydrolase (EC 3.2.2.4), encoded by NP_416489.1.

adenine and adenosine salvage VI
- ATP + Adenosine => H+ + ADP + AMP in the cytosol. ATP:adenosine 5'-phosphotransferase (EC 2.7.1.74), no gene assigned.

L-lactaldehyde degradation (aerobic)
- H2O + NAD + 2-Oxopropanal => 2 H+ + Pyruvate + NADH in the cytosol. Pyruvaldehyde:NAD+ oxidoreductase (EC 1.2.1.22), encoded by NP_414846.1 or NP_415816.1 or NP_415903.4 or NP_415933.1 or NP_415961.1 or NP_416042.2 or NP_417147.1 or NP_418045.4.
- H2O + NAD + L-Lactaldehyde => 2 H+ + NADH + L-Lactate in the cytosol. (S)-lactaldehyde:NAD+ oxidoreductase (EC 1.2.1.21), encoded by NP_414846.1 or NP_415816.1 or NP_415903.4 or NP_415933.1 or NP_415961.1 or NP_416042.2 or NP_417147.1 or NP_418045.4.

methylglyoxal degradation VII
- H2O + NAD + 2-Oxopropanal => 2 H+ + Pyruvate + NADH in the cytosol. Pyruvaldehyde:NAD+ oxidoreductase (EC 1.2.1.22), encoded by NP_414846.1 or NP_415816.1 or NP_415903.4 or NP_415933.1 or NP_415961.1 or NP_416042.2 or NP_417147.1 or NP_418045.4.

L-malate degradation II
- NAD + L-Malate => CO2 + Pyruvate + NADH in the cytosol. (S)-malate:NAD+ oxidoreductase (decarboxylating) (EC 1.1.1.38), encoded by NP_415996.2.
- H+ + Oxaloacetate => CO2 + Pyruvate in the cytosol. oxaloacetate carboxy-lyase (pyruvate-forming) (EC 1.1.1.38), encoded by NP_415996.2 or NP_416364.1 or NP_416958.1.

D-malate degradation
- NAD + D-Malate => CO2 + Pyruvate + NADH in the cytosol. (R)-Malate:NAD+ oxidoreductase (decarboxylating) (EC 1.1.1.83), encoded by NP_416314.1.

gentisate degradation II
- NAD + D-Malate => CO2 + Pyruvate + NADH in the cytosol. (R)-Malate:NAD+ oxidoreductase (decarboxylating) (EC 1.1.1.83), encoded by NP_416314.1.
- D-Malate <=> H2O + Maleate in the cytosol. (R)-Malate hydro-lyase (EC 4.2.1.31), encoded by NP_414613.1.

methylgallate degradation
- H+ + Oxaloacetate => CO2 + Pyruvate in the cytosol. oxaloacetate carboxy-lyase (pyruvate-forming) (EC 1.1.1.38), encoded by NP_415996.2 or NP_416364.1 or NP_416958.1.
- (2R)-2-hydroxy-4-oxopentanedioate <=> Pyruvate + Glyoxalate in the cytosol. D-4-Hydroxy-2-oxoglutarate glyoxylate-lyase (EC 4.1.2.55, 4.1.2.14), encoded by NP_416364.1.

D-serine degradation
- D-Serine => Pyruvate + NH3 in the cytosol. D-serine ammonia-lyase (EC 4.3.1.18, 4.2.1.14), encoded by NP_416867.1.

2-aminoethylphosphonate degradation I
- NAD + CoA + Acetaldehyde <=> H+ + NADH + Acetyl-CoA in the cytosol. acetaldehyde:NAD+ oxidoreductase (CoA-acetylating) (EC 1.2.1.10), encoded by NP_414885.1 or NP_416950.1.
- NAD + CoA + Butanal <=> H+ + NADH + Butyryl-CoA in the cytosol. butanal:NAD+ oxidoreductase (CoA-acylating) (EC 1.2.1.57), encoded by NP_414885.1 or NP_415757.1 or NP_416950.1.

triethylamine degradation
- NAD + CoA + Acetaldehyde <=> H+ + NADH + Acetyl-CoA in the cytosol. acetaldehyde:NAD+ oxidoreductase (CoA-acetylating) (EC 1.2.1.10), encoded by NP_414885.1 or NP_416950.1.
- NAD + CoA + Butanal <=> H+ + NADH + Butyryl-CoA in the cytosol. butanal:NAD+ oxidoreductase (CoA-acylating) (EC 1.2.1.57), encoded by NP_414885.1 or NP_415757.1 or NP_416950.1.

sulfoacetaldehyde degradation IV
- NAD + CoA + Acetaldehyde <=> H+ + NADH + Acetyl-CoA in the cytosol. acetaldehyde:NAD+ oxidoreductase (CoA-acetylating) (EC 1.2.1.10), encoded by NP_414885.1 or NP_416950.1.
- NAD + CoA + Butanal <=> H+ + NADH + Butyryl-CoA in the cytosol. butanal:NAD+ oxidoreductase (CoA-acylating) (EC 1.2.1.57), encoded by NP_414885.1 or NP_415757.1 or NP_416950.1.

acetate and ATP formation from acetyl-CoA II
- ATP + CoA + Acetate <=> Phosphate + ADP + Acetyl-CoA in the cytosol. Acetate:CoA ligase (ADP-forming) (EC 6.2.1.13), encoded by NP_417079.1.
- ATP + CoA + Propionate <=> Phosphate + ADP + Propionyl-CoA in the cytosol. Propanoate:CoA ligase (ADP-forming) (EC 6.2.1.13), encoded by NP_417079.1.

acetate and ATP formation from acetyl-CoA I
- Phosphate + Acetyl-CoA <=> CoA + Acetylphosphate in the cytosol. acetyl-CoA:phosphate acetyltransferase (EC 2.3.1.8), encoded by NP_416800.1 or NP_416953.1.
- ATP + Acetate <=> ADP + Acetylphosphate in the cytosol. ATP:acetate phosphotransferase (EC 2.7.2.15, 2.7.2.1), encoded by NP_416799.1 or NP_416956.1 or NP_417585.2.

sulfoacetaldehyde degradation I
- Phosphate + Acetyl-CoA <=> CoA + Acetylphosphate in the cytosol. acetyl-CoA:phosphate acetyltransferase (EC 2.3.1.8), encoded by NP_416800.1 or NP_416953.1.
- Phosphate + Sulfoacetaldehyde => Acetylphosphate + Sulfite in the cytosol. acetyl-phosphate:sulfite S-acetyltransferase (acyl-phosphate hydrolysing, 2-oxoethyl-forming) (EC 2.3.3.15, 4.4.1.12), encoded by YP_025294.2.

pyruvate fermentation to acetate II
- Phosphate + Acetyl-CoA <=> CoA + Acetylphosphate in the cytosol. acetyl-CoA:phosphate acetyltransferase (EC 2.3.1.8), encoded by NP_416800.1 or NP_416953.1.
- ATP + Acetate <=> ADP + Acetylphosphate in the cytosol. ATP:acetate phosphotransferase (EC 2.7.2.15, 2.7.2.1), encoded by NP_416799.1 or NP_416956.1 or NP_417585.2.

sulfolactate degradation II
- Phosphate + Acetyl-CoA <=> CoA + Acetylphosphate in the cytosol. acetyl-CoA:phosphate acetyltransferase (EC 2.3.1.8), encoded by NP_416800.1 or NP_416953.1.
- Phosphate + Sulfoacetaldehyde => Acetylphosphate + Sulfite in the cytosol. acetyl-phosphate:sulfite S-acetyltransferase (acyl-phosphate hydrolysing, 2-oxoethyl-forming) (EC 2.3.3.15, 4.4.1.12), encoded by YP_025294.2.

polyhydroxybutanoate biosynthesis
- 2 Acetyl-CoA <=> CoA + Acetoacetyl-CoA in the cytosol. Acetyl-CoA:acetyl-CoA C-acetyltransferase (EC 2.3.1.16, 2.3.1.9), encoded by NP_415915.1 or NP_416728.1 or NP_416844.1 or NP_417321.2 or YP_026272.1.
- Acetyl-CoA + Butyryl-CoA <=> CoA + 3-Oxohexanoyl-CoA in the cytosol. butanoyl-CoA:acetyl-CoA C-butanoyltransferase (EC 2.3.1.16, 2.3.1.9), encoded by NP_415915.1 or NP_416728.1 or NP_416844.1 or NP_417321.2 or YP_026272.1.

L-glutamate degradation I
- H2O + NAD + L-Glutamate <=> H+ + NH3 + NADH + 2-Oxoglutarate in the cytosol. L-Glutamate:NAD+ oxidoreductase (deaminating) (EC 1.4.1.3), encoded by NP_416275.1.

L-glutamate biosynthesis II
- H2O + NAD + L-Glutamate <=> H+ + NH3 + NADH + 2-Oxoglutarate in the cytosol. L-Glutamate:NAD+ oxidoreductase (deaminating) (EC 1.4.1.3), encoded by NP_416275.1.
- H2O + NADP + L-Glutamate <=> H+ + NH3 + NADPH + 2-Oxoglutarate in the cytosol. L-Glutamate:NADP+ oxidoreductase (deaminating) (EC 1.4.1.4), encoded by (NP_416963.1 or NP_417363.2 or NP_417680.1) and NP_417679.2.

L-glutamate degradation X
- H2O + NAD + L-Glutamate <=> H+ + NH3 + NADH + 2-Oxoglutarate in the cytosol. L-Glutamate:NAD+ oxidoreductase (deaminating) (EC 1.4.1.3), encoded by NP_416275.1.
- H2O + NADP + L-Glutamate <=> H+ + NH3 + NADPH + 2-Oxoglutarate in the cytosol. L-Glutamate:NADP+ oxidoreductase (deaminating) (EC 1.4.1.4), encoded by (NP_416963.1 or NP_417363.2 or NP_417680.1) and NP_417679.2.

ethene biosynthesis IV (engineered)
- H2O + NAD + L-Glutamate <=> H+ + NH3 + NADH + 2-Oxoglutarate in the cytosol. L-Glutamate:NAD+ oxidoreductase (deaminating) (EC 1.4.1.3), encoded by NP_416275.1.

L-glutamate biosynthesis III
- H2O + NADP + L-Glutamate <=> H+ + NH3 + NADPH + 2-Oxoglutarate in the cytosol. L-Glutamate:NADP+ oxidoreductase (deaminating) (EC 1.4.1.4), encoded by (NP_416963.1 or NP_417363.2 or NP_417680.1) and NP_417679.2.

5-oxo-L-proline metabolism
- 2 H2O + ATP + 5-Oxoproline => Phosphate + H+ + ADP + L-Glutamate in the cytosol. 5-oxo-L-proline amidohydrolase (ATP-hydrolysing) (EC 3.5.2.9), encoded by NP_415241.1.

L-glutamine degradation I
- H2O + L-Glutamine => NH3 + L-Glutamate in the cytosol. L-Glutamine amidohydrolase (EC 6.3.5.5, 2.7.2.9), encoded by NP_414573.1 and NP_414574.1 and NP_416527.1.
- H2O + D-Glutamine => NH3 + D-Glutamate in the cytosol. D-Glutamine amidohydrolase (EC 3.5.1.38, 3.5.1.2), encoded by NP_416527.1.

L-glutamate biosynthesis I
- H2O + L-Glutamine => NH3 + L-Glutamate in the cytosol. L-Glutamine amidohydrolase (EC 6.3.5.5, 2.7.2.9), encoded by NP_414573.1 and NP_414574.1 and NP_416527.1.
- H2O + D-Glutamine => NH3 + D-Glutamate in the cytosol. D-Glutamine amidohydrolase (EC 3.5.1.38, 3.5.1.2), encoded by NP_416527.1.

L-alanine biosynthesis II
- 2-Oxoglutarate + L-Alanine <=> Pyruvate + L-Glutamate in the cytosol. L-Alanine:2-oxoglutarate aminotransferase (EC 2.6.1.2), encoded by NP_416793.1.

trans-4-hydroxy-L-proline degradation II
- H2O + NADP + 2,5-Dioxopentanoate <=> 2 H+ + NADPH + 2-Oxoglutarate in the cytosol. 2,5-dioxopentanoate:NADP+ 5-oxidoreductase (EC 1.2.1.3, 1.1.1.70), encoded by NP_414846.1 or NP_415816.1 or NP_415903.4 or NP_415933.1 or NP_415961.1 or NP_416042.2 or NP_416260.1 or NP_417147.1 or NP_418045.4.

L-arabinose degradation III
- H2O + NADP + 2,5-Dioxopentanoate <=> 2 H+ + NADPH + 2-Oxoglutarate in the cytosol. 2,5-dioxopentanoate:NADP+ 5-oxidoreductase (EC 1.2.1.3, 1.1.1.70), encoded by NP_414846.1 or NP_415816.1 or NP_415903.4 or NP_415933.1 or NP_415961.1 or NP_416042.2 or NP_416260.1 or NP_417147.1 or NP_418045.4.
- L-Arabinonate => H2O + 2-Dehydro-3-deoxy-L-pentonate in the cytosol. L-Arabinonate hydro-lyase (EC 4.2.1.25), encoded by YP_026248.1.

D-galacturonate degradation II
- H+ + 5-Dehydro-4-deoxy-D-glucarate => H2O + CO2 + 2,5-Dioxopentanoate in the cytosol. 5-Dehydro-4-deoxy-D-glucarate hydro-lyase (decarboxylating) (EC 4.2.1.41), no gene assigned.
- H2O + NADP + 2,5-Dioxopentanoate <=> 2 H+ + NADPH + 2-Oxoglutarate in the cytosol. 2,5-dioxopentanoate:NADP+ 5-oxidoreductase (EC 1.2.1.3, 1.1.1.70), encoded by NP_414846.1 or NP_415816.1 or NP_415903.4 or NP_415933.1 or NP_415961.1 or NP_416042.2 or NP_416260.1 or NP_417147.1 or NP_418045.4.

D-glucuronate degradation II
- H+ + 5-Dehydro-4-deoxy-D-glucarate => H2O + CO2 + 2,5-Dioxopentanoate in the cytosol. 5-Dehydro-4-deoxy-D-glucarate hydro-lyase (decarboxylating) (EC 4.2.1.41), no gene assigned.
- H2O + NADP + 2,5-Dioxopentanoate <=> 2 H+ + NADPH + 2-Oxoglutarate in the cytosol. 2,5-dioxopentanoate:NADP+ 5-oxidoreductase (EC 1.2.1.3, 1.1.1.70), encoded by NP_414846.1 or NP_415816.1 or NP_415903.4 or NP_415933.1 or NP_415961.1 or NP_416042.2 or NP_416260.1 or NP_417147.1 or NP_418045.4.

L-lyxonate degradation
- H2O + NADP + 2,5-Dioxopentanoate <=> 2 H+ + NADPH + 2-Oxoglutarate in the cytosol. 2,5-dioxopentanoate:NADP+ 5-oxidoreductase (EC 1.2.1.3, 1.1.1.70), encoded by NP_414846.1 or NP_415816.1 or NP_415903.4 or NP_415933.1 or NP_415961.1 or NP_416042.2 or NP_416260.1 or NP_417147.1 or NP_418045.4.

D-xylose degradation V
- H2O + NADP + 2,5-Dioxopentanoate <=> 2 H+ + NADPH + 2-Oxoglutarate in the cytosol. 2,5-dioxopentanoate:NADP+ 5-oxidoreductase (EC 1.2.1.3, 1.1.1.70), encoded by NP_414846.1 or NP_415816.1 or NP_415903.4 or NP_415933.1 or NP_415961.1 or NP_416042.2 or NP_416260.1 or NP_417147.1 or NP_418045.4.
- D-Xylonate => H2O + 2-Dehydro-3-deoxy-D-xylonate in the cytosol. D-Xylonate hydro-lyase (EC 4.2.1.82), encoded by NP_414803.1 or NP_418717.1.

oxalate degradation IV
- 2 H+ + O2 + Oxalate => 2 CO2 + H2O2 in the cytosol. oxalate:oxygen oxidoreductase (EC 1.2.3.4), encoded by NP_418188.1.

UDP-alpha-D-glucuronate biosynthesis (from UDP-glucose)
- H2O + 2 NAD + UDP-glucose <=> 3 H+ + 2 NADH + UDPglucuronate in the cytosol. UDP-glucose:NAD+ 6-oxidoreductase (EC 1.1.1.22), encoded by NP_416532.1.

teichuronic acid biosynthesis (B. subtilis 168)
- H2O + 2 NAD + UDP-glucose <=> 3 H+ + 2 NADH + UDPglucuronate in the cytosol. UDP-glucose:NAD+ 6-oxidoreductase (EC 1.1.1.22), encoded by NP_416532.1.
- UDP-N-acetylglucosamine <=> UDP-N-acetyl-D-galactosamine in the cytosol. UDP-N-acetyl-D-glucosamine 4-epimerase (EC 5.1.3.2), encoded by NP_415280.3.

glycine degradation (Stickland reaction)
- ATP + Acetate <=> ADP + Acetylphosphate in the cytosol. ATP:acetate phosphotransferase (EC 2.7.2.15, 2.7.2.1), encoded by NP_416799.1 or NP_416956.1 or NP_417585.2.

phosphonoacetate degradation
- H2O + Fosfonet => Phosphate + Acetate in the cytosol. Phosphonoacetate phosphonohydrolase (EC 3.11.1.2), encoded by NP_418532.1.

glycine biosynthesis III
- Glyoxalate + L-Alanine => Pyruvate + Glycine in the cytosol. L-Alanine:glyoxylate aminotransferase (EC 2.6.1.44), encoded by NP_415818.1 or NP_417148.1 or YP_026169.1.

L-alanine degradation I
- L-Alanine <=> D-Alanine in the cytosol. alanine racemase (EC 5.1.1.10, 5.1.1.1), encoded by NP_415708.1 or NP_417317.1 or NP_418477.1.

ansatrienin biosynthesis
- L-Alanine <=> D-Alanine in the cytosol. alanine racemase (EC 5.1.1.10, 5.1.1.1), encoded by NP_415708.1 or NP_417317.1 or NP_418477.1.

PWY-8072
- L-Alanine <=> D-Alanine in the cytosol. alanine racemase (EC 5.1.1.10, 5.1.1.1), encoded by NP_415708.1 or NP_417317.1 or NP_418477.1.

UDP-N-acetyl-D-galactosamine biosynthesis I
- UDP-N-acetylglucosamine <=> UDP-N-acetyl-D-galactosamine in the cytosol. UDP-N-acetyl-D-glucosamine 4-epimerase (EC 5.1.3.2), encoded by NP_415280.3.

UDP-2,3-diacetamido-2,3-dideoxy-alpha-D-mannuronate biosynthesis
- H2O + 2 NAD + UDP-N-acetylglucosamine <=> 3 H+ + 2 NADH + UDP-N-acetyl-D-glucosaminouronate in the cytosol. UDP-N-acetyl-D-glucosamine:NAD+ 6-oxidoreductase (EC 1.1.1.136), encoded by YP_026254.1.

UDP-N-acetyl-alpha-D-galactosaminuronate biosynthesis
- H2O + 2 NAD + UDP-N-acetylglucosamine <=> 3 H+ + 2 NADH + UDP-N-acetyl-D-glucosaminouronate in the cytosol. UDP-N-acetyl-D-glucosamine:NAD+ 6-oxidoreductase (EC 1.1.1.136), encoded by YP_026254.1.

PWY0-1601
- H+ + L-Lysine => CO2 + Cadaverine in the cytosol. L-lysine carboxy-lyase (cadaverine-forming) (EC 4.1.1.18), encoded by NP_414728.1 or NP_415220.1 or NP_417440.4 or NP_418541.2 or NP_418555.1.

desferrioxamine E biosynthesis
- H+ + L-Lysine => CO2 + Cadaverine in the cytosol. L-lysine carboxy-lyase (cadaverine-forming) (EC 4.1.1.18), encoded by NP_414728.1 or NP_415220.1 or NP_417440.4 or NP_418541.2 or NP_418555.1.

desferrioxamine B biosynthesis
- H+ + L-Lysine => CO2 + Cadaverine in the cytosol. L-lysine carboxy-lyase (cadaverine-forming) (EC 4.1.1.18), encoded by NP_414728.1 or NP_415220.1 or NP_417440.4 or NP_418541.2 or NP_418555.1.

bisucaberin biosynthesis
- H+ + L-Lysine => CO2 + Cadaverine in the cytosol. L-lysine carboxy-lyase (cadaverine-forming) (EC 4.1.1.18), encoded by NP_414728.1 or NP_415220.1 or NP_417440.4 or NP_418541.2 or NP_418555.1.

spermidine biosynthesis II
- ATP + L-Aspartate <=> ADP + 4-Phospho-L-aspartate in the cytosol. ATP:L-aspartate 4-phosphotransferase (EC 2.7.2.4), encoded by NP_414543.1 or NP_418375.1.
- Phosphate + NADP + L-Aspartate4-semialdehyde <=> H+ + NADPH + 4-Phospho-L-aspartate in the cytosol. L-Aspartate-4-semialdehyde:NADP+ oxidoreductase (phosphorylating) (EC 1.2.1.11), encoded by NP_417891.1.

grixazone biosynthesis
- ATP + L-Aspartate <=> ADP + 4-Phospho-L-aspartate in the cytosol. ATP:L-aspartate 4-phosphotransferase (EC 2.7.2.4), encoded by NP_414543.1 or NP_418375.1.
- Phosphate + NADP + L-Aspartate4-semialdehyde <=> H+ + NADPH + 4-Phospho-L-aspartate in the cytosol. L-Aspartate-4-semialdehyde:NADP+ oxidoreductase (phosphorylating) (EC 1.2.1.11), encoded by NP_417891.1.

L-methionine biosynthesis IV
- ATP + L-Aspartate <=> ADP + 4-Phospho-L-aspartate in the cytosol. ATP:L-aspartate 4-phosphotransferase (EC 2.7.2.4), encoded by NP_414543.1 or NP_418375.1.
- Phosphate + NADP + L-Aspartate4-semialdehyde <=> H+ + NADPH + 4-Phospho-L-aspartate in the cytosol. L-Aspartate-4-semialdehyde:NADP+ oxidoreductase (phosphorylating) (EC 1.2.1.11), encoded by NP_417891.1.

cremeomycin biosynthesis
- ATP + L-Aspartate <=> ADP + 4-Phospho-L-aspartate in the cytosol. ATP:L-aspartate 4-phosphotransferase (EC 2.7.2.4), encoded by NP_414543.1 or NP_418375.1.
- Phosphate + NADP + L-Aspartate4-semialdehyde <=> H+ + NADPH + 4-Phospho-L-aspartate in the cytosol. L-Aspartate-4-semialdehyde:NADP+ oxidoreductase (phosphorylating) (EC 1.2.1.11), encoded by NP_417891.1.

PWY-6559-2
- ATP + L-Aspartate <=> ADP + 4-Phospho-L-aspartate in the cytosol. ATP:L-aspartate 4-phosphotransferase (EC 2.7.2.4), encoded by NP_414543.1 or NP_418375.1.
- Phosphate + NADP + L-Aspartate4-semialdehyde <=> H+ + NADPH + 4-Phospho-L-aspartate in the cytosol. L-Aspartate-4-semialdehyde:NADP+ oxidoreductase (phosphorylating) (EC 1.2.1.11), encoded by NP_417891.1.

L-asparagine biosynthesis II
- NH3 + ATP + L-Aspartate => PPi + 2 H+ + AMP + L-Asparagine in the cytosol. L-Aspartate:ammonia ligase (AMP-forming) (EC 6.3.5.4), encoded by NP_415200.1 or NP_418200.1.

L-asparagine degradation I
- H2O + L-Asparagine => NH3 + L-Aspartate in the cytosol. L-Asparagine amidohydrolase (EC 3.5.1.1), encoded by NP_417432.1.

PWY-8402
- H2O + L-Asparagine => NH3 + L-Aspartate in the cytosol. L-Asparagine amidohydrolase (EC 3.5.1.1), encoded by NP_417432.1.

beta-alanine biosynthesis III
- H+ + L-Aspartate => CO2 + beta-Alanine in the cytosol. L-aspartate 1-carboxy-lyase (beta-alanine-forming) (EC 4.1.1.15), encoded by NP_414673.1 or NP_416010.1 or NP_417974.1.

PWY-8419
- L-Aspartate => NH3 + Fumarate in the cytosol. L-Aspartate ammonia-lyase (EC 4.3.1.1), encoded by NP_416128.1 or NP_418562.4.

glutathione biosynthesis
- ATP + L-Glutamate + L-Cysteine => Phosphate + H+ + ADP + gamma-Glutamylcysteine in the cytosol. L-Glutamate:L-cysteine gamma-ligase (ADP-forming) (EC 6.3.2.2), encoded by NP_415113.1 or NP_417173.1.
- ATP + Glycine + gamma-Glutamylcysteine => Phosphate + H+ + ADP + GSH in the cytosol. gamma-L-Glutamyl-L-cysteine:glycine ligase (ADP-forming) (EC 6.3.2.3), encoded by NP_417422.1.

ophthalmate biosynthesis
- ATP + L-Glutamate + L-Cysteine => Phosphate + H+ + ADP + gamma-Glutamylcysteine in the cytosol. L-Glutamate:L-cysteine gamma-ligase (ADP-forming) (EC 6.3.2.2), encoded by NP_415113.1 or NP_417173.1.
- ATP + Glycine + gamma-Glutamylcysteine => Phosphate + H+ + ADP + GSH in the cytosol. gamma-L-Glutamyl-L-cysteine:glycine ligase (ADP-forming) (EC 6.3.2.3), encoded by NP_417422.1.

arginomycin biosynthesis
- H2O + CMP <=> ribose-5-phosphate + Cytosine in the cytosol. Cytidine-5'-monophosphate phosphoribohydrolase (EC 3.2.2.10), encoded by NP_417275.1.
- H2O + CMP <=> Cytosine + alpha-D-Ribose 5-phosphate in the cytosol. Cytidine-5'-monophosphate phosphoribohydrolase (EC 3.2.2.10), encoded by NP_417275.1.

blasticidin S biosynthesis
- H2O + CMP <=> ribose-5-phosphate + Cytosine in the cytosol. Cytidine-5'-monophosphate phosphoribohydrolase (EC 3.2.2.10), encoded by NP_417275.1.
- H2O + CMP <=> Cytosine + alpha-D-Ribose 5-phosphate in the cytosol. Cytidine-5'-monophosphate phosphoribohydrolase (EC 3.2.2.10), encoded by NP_417275.1.